Organism: Desulfovibrio piger ATCC 29098
Category: Metabolite Pathway / Metabolic
Propagated by homology from SMP0002038

Description
Cytidine and uridine are transported through their corresponding nucleoside hydrogen symporters. Once cytidine is incorporated into the cytosol, it is deaminated through a reaction with water and a hydrogen ion through a cytidine deaminase resulting in the release of ammonium and uridine. Uridine is then lyased by a phosphate through a uridine phosphorylase resulting in the release of a uracil and an alpha-D-ribose-1-phosphate. This compound is then transformed into an isomer D-ribose 5-phosphate through an alpha-D-ribose 1,5-phosphomutase. This compound is then incorporated into the pentose phosphate pathway.

Pathway: Pyrimidine Ribonucleosides Degradation (SMP0502282)